# De Novo Triacylglycerol Biosynthesis TG(i-24:0/15:0/18:0) (SMP0108042, PW109083)

Organism: Rattus norvegicus
Category: Metabolic

## Description
A triglyceride (TG, triacylglycerol, TAG, or triacylglyceride) is an ester derived from glycerol and three fatty acids. Triglycerides are the main constituents of body fat in humans and other animals, as well as vegetable fat. They are also present in the blood to enable the bidirectional transference of adipose fat and blood glucose from the liver, and are a major component of human skin oils (Wikipedia). De novo biosynthesis of triglycerides is also known as the phosphatidic acid pathway, and it is mainly associated with the liver and adipose tissue. All membrane-localized enzymes are coloured dark green in the image. First, dihydroxyacetone phosphate (or glycerone phosphate) from glycolysis is used by the cytosolic enzyme glycerol-3-phosphate dehydrogenase [NAD(+)] to synthesize sn-glycerol 3-phosphate. Second, the mitochondrial outer membrane enzyme glycerol-3-phosphate acyltransferase esterifies an acyl-group to the sn-1 position of sn-glycerol 3-phosphate to form 1-acyl-sn-glycerol 3-phosphate (lysophosphatidic acid or LPA). The next three steps are localized to the endoplasmic reticulum membrane. The enzyme 1-acyl-sn-glycerol-3-phosphate acyltransferase converts LPA into phosphatidic acid (1,2-diacyl-sn-glycerol 3-phosphate) by esterifying an acyl-group to the sn-2 position of the glycerol backbone. Next, magnesium-dependent phosphatidate phosphatase catalyzes the conversion of phosphatidic acid into diacylglycerol. Last, the enzyme diacylglycerol O-acyltransferase synthesizes triacylglycerol from diacylglycerol and a fatty acyl-CoA.

## Proteins
Glycerol-3-phosphate dehydrogenase [NAD(+)] (Gpd1l, D3ZAP9); Glycerol-3-phosphate acyltransferase 2, mitochondrial (Gpat2, D3ZI76); 1-acylglycerol-3-phosphate O-acyltransferase 1; Lipin 2; Diacylglycerol O-acyltransferase 1 (Dgat1, Q9ERM3)

## Metabolites
Coenzyme A; DG(i-24:0/15:0/0:0); Dihydroxyacetone phosphate; Glycerol 3-phosphate; Hydrogen Ion; Isotetracosanoyl-CoA; LPA(i-24:0/0:0); NAD; NADH; PA(i-24:0/15:0); Pentadecanoyl-CoA; Phosphate; Stearoyl-CoA; TG(i-24:0/15:0/18:0); Water

## Steps
1. NADH + Dihydroxyacetone phosphate + Hydrogen Ion => NAD + Glycerol 3-phosphate; catalysed by Glycerol-3-phosphate dehydrogenase [NAD(+)], cytoplasmic (Gpd1l)
2. Isotetracosanoyl-CoA + Glycerol 3-phosphate => Coenzyme A + LPA(i-24:0/0:0); catalysed by Glycerol-3-phosphate acyltransferase 2, mitochondrial (Gpat2)
3. Transport: LPA(i-24:0/0:0) [Mitochondrial Outer Membrane] => LPA(i-24:0/0:0) [Endoplasmic Reticulum Membrane]
4. Pentadecanoyl-CoA + LPA(i-24:0/0:0) => Coenzyme A + PA(i-24:0/15:0); catalysed by 1-acylglycerol-3-phosphate O-acyltransferase 1
5. Water + PA(i-24:0/15:0) => DG(i-24:0/15:0/0:0) + Phosphate; catalysed by Lipin 2
6. Stearoyl-CoA + DG(i-24:0/15:0/0:0) => Coenzyme A + TG(i-24:0/15:0/18:0); catalysed by Diacylglycerol O-acyltransferase (Dgat1)

## Linked pathways
Glycolysis via Dihydroxyacetone phosphate